One subsystem of 1950692.0 (lanl/friendlyNets), a genome-scale metabolic model of Bacteroidales bacterium UBA6397: 7 reactions and 15 genes.
The model file names no subsystems; reactions are grouped by the subsystem or pathway that their identifiers have in BiGG, VMH, KEGG or MetaCyc, so a group may be only a fragment of its pathway.

1. (S)-methylmalonyl-CoA carboxy-lyase (propanoyl-CoA-forming), EC 4.1.1.41, 4.1.1.94, 7.2.4.3
   H+ + D-methylmalonyl-CoA -> CO2 + Propionyl-CoA  (cytosol)
   Genes: MDA3823479.1

2. propanoyl-CoA:formate C-propanoyltransferase, EC 2.3.1.-, 2.3.1.54
   2-Oxobutyrate + CoA <-> Formate + Propionyl-CoA  (cytosol)
   Genes: MDA3822853.1 or MDA3822154.1

3. propanoyl-CoA:phosphate propanoyltransferase, EC 2.3.1.-, 2.3.1.222, 2.3.1.8
   Phosphate + Propionyl-CoA <-> Propionyl phosphate + CoA  (cytosol)
   Genes: MDA3822096.1 or MDA3821059.1

4. aldose reductase (methylglyoxal), EC 1.1.1.-
   2-Oxopropanal + NADPH + H+ <-> Acetol + NADP  (cytosol)
   Genes: MDA3823007.1

5. Propane-1,3-diol:NAD+ 1-oxidoreductase, EC 1.1.1.1, 1.1.1.202
   Propanal + NADH + H+ <-> Optal + NAD  (cytosol)
   Genes: MDA3821900.1 or MDA3821302.1 or MDA3823332.1 or MDA3824282.1

6. Acetoacetyl-CoA:acetate CoA-transferase, EC 2.8.3.-, 2.8.3.8
   Acetate + Acetoacetyl-CoA <-> Acetyl-CoA + Acetoacetate  (cytosol)
   Genes: MDA3821766.1 or MDA3821767.1

7. 2-oxobutanoate:ferredoxin 2-oxidoreductase (CoA-propanoylating), EC 1.2.7.1, 1.2.7.2
   CoA + 2-Oxobutyrate + 2 Oxidizedferredoxin -> CO2 + H+ + Propionyl-CoA + 2 Reducedferredoxin  (cytosol)
   Genes: MDA3822328.1 or MDA3822326.1 or MDA3822325.1

Genes: MDA3823479.1, MDA3822853.1, MDA3822154.1, MDA3822096.1, MDA3821059.1, MDA3823007.1, MDA3821900.1, MDA3821302.1, MDA3823332.1, MDA3824282.1, MDA3821766.1, MDA3821767.1, MDA3822328.1, MDA3822326.1, MDA3822325.1

Subsystem: Propanoate metabolism